Lysine degradation in Exiguobacterium sibiricum (strain DSM 17290 / JCM 13490 / 255-15)
Subsystem of Path2Models BMID000000140514, a genome-scale metabolic model of Exiguobacterium sibiricum (strain DSM 17290 / JCM 13490 / 255-15). It holds 6 reactions and 11 genes.
The model assigns no subsystems; reactions are grouped by the KEGG pathway of their KEGG reaction, so a group may be only a fragment of its pathway. Arrows are two-way because the pipeline did not curate directions.

- CoA + acetoacetyl-CoA(4-) ⇌ 2 acetyl-CoA(4-) in the intracellular. Acetyl-CoA:acetyl-CoA C-acetyltransferase (EC 2.3.1.16, 2.3.1.9), encoded by EXIG_RS02215 [Exig_0397] or EXIG_RS06185 [Exig_1175].
- 2 H(+) + 2-oxoadipate(2-) + Enzyme N6-(lipoyl)lysine ⇌ CO(2) + [Dihydrolipoyllysine-residue succinyltransferase] S-glutaryldihydrolipoyllysine in the intracellular. 2-Oxoadipate:lipoamde 2-oxidoreductase(decarboxylating and acceptor-succinylating) (EC 1.2.4.2), encoded by EXIG_RS08770 [Exig_1706].
- dihydrolipoylprotein + glutaryl-CoA(5-) ⇌ CoA + [Dihydrolipoyllysine-residue succinyltransferase] S-glutaryldihydrolipoyllysine in the intracellular. Glutaryl-CoA:dihydrolipoamide S-succinyltransferase (EC 2.3.1.61), encoded by odhB [Exig_1705].
- H2O + N(6)-hydroxy-L-lysine zwitterion + NADP(+) ⇌ dioxygen + NADPH + L-lysinium(1+) in the intracellular. L-lysine,NADPH:oxygen oxidoreductase (6-hydroxylating) (EC 1.14.13.59), encoded by EXIG_RS05680 [Exig_1071].
- H(+) + NADH(2-) + acetoacetyl-CoA(4-) ⇌ (S)-3-hydroxybutanoyl-CoA(4-) + NAD(+) in the intracellular. (S)-3-Hydroxybutanoyl-CoA:NAD+ oxidoreductase (EC 1.1.1.157, 1.1.1.211, 1.1.1.35), encoded by EXIG_RS11995 [Exig_2354] or EXIG_RS02210 [Exig_0396].
- H2O + NAD(+) + 4-trimethylammoniobutanal ⇌ 2 H(+) + NADH(2-) + 4-(trimethylammonio)butanoate in the intracellular. 4-Trimethylammoniobutanal:NAD+ 1-oxidoreductase (EC 1.2.1.3, 1.2.1.47), encoded by EXIG_RS02205 [Exig_0395] or EXIG_RS02900 [Exig_0530] or EXIG_RS03205 [Exig_0591] or adh [Exig_1715].

Genes: EXIG_RS11995, EXIG_RS02210, EXIG_RS02215, EXIG_RS06185, EXIG_RS08770, EXIG_RS05680, EXIG_RS02205, EXIG_RS02900, EXIG_RS03205, adh, odhB